One subsystem of SRR9219953.asm1 (Gibbons-Lab/2021_microbiome_course_data), a genome-scale metabolic model of an organism or community that the file does not name: 43 reactions and 19 genes.
The model file names no subsystems; reactions are grouped by the subsystem or pathway that their identifiers have in BiGG, VMH, KEGG or MetaCyc, so a group may be only a fragment of its pathway.

1. 2 methylbutanal dehydrogenase acid forming
   2 methylbutyraldehyde + H2O + NAD+ <-> 2 methyl butanoic acid + 2 H+ + NADH  (cytosol)

2. Acetolactate synthase, EC 2.2.1.6
   (S)-2-Acetolactate + Thiamine diphosphate <-> Hydroxy ethyl Thiamin diphosphate + Pyruvate  (cytosol)
   Genes: k141_19_96

3. O3-Acetyl-L-serine acetate-lyase (adding hydrogen sulfide)
   O-Acetyl-L-serine + Reduced thioredoxin + Thiosulfate -> Acetate + L-Cysteine + Sulfite + Oxidized thioredoxin + H+  (cytosol)
   Genes: k141_53_45

4. Aspartate transaminase
   2-Oxoglutarate + L-Cysteine -> L-Glutamate + Mercaptopyruvate  (cytosol)
   Genes: k141_46_56

5. Aminopeptidase
   Ala L glu L + H2O <-> L-Alanine + L-Glutamate  (cytosol)
   Genes: k141_53_23

6. L-alanine dehydrogenase, EC 1.4.1.1
   L-Alanine + H2O + NAD+ -> H+ + NADH + Ammonium + Pyruvate  (cytosol)
   Genes: k141_112_64
   Rhea 18405, 18406; KEGG R00396; MetaNetX MNXR95687

7. Aminopeptidase
   Ala-Gln + H2O <-> L-Alanine + L-Glutamine  (cytosol)
   Genes: k141_53_23

8. Aminopeptidase
   Ala L asp L + H2O <-> L-Alanine + L-Aspartate  (cytosol)
   Genes: k141_53_23

9. Aminopeptidase
   H2O + H+ + Met L ala L C8H16N2O3S <-> L-Alanine + L-Methionine  (cytosol)
   Genes: k141_53_23

10. Aminopeptidase
   Ala-L-Thr-L + H2O <-> L-Alanine + L-Threonine  (cytosol)
   Genes: k141_53_23

11. Aminopeptidase
   L-alanylglycine + H2O <-> L-Alanine + Glycine  (cytosol)
   Genes: k141_53_23

12. Aminopeptidase
   Ala-Leu + H2O <-> L-Alanine + L-Leucine  (cytosol)
   Genes: k141_53_23

13. Aminopeptidase
   Ala-His + H2O <-> L-Alanine + L-Histidine  (cytosol)
   Genes: k141_53_23

14. Gly-Leu aminopeptidase
   Gly-Leu + H2O <-> Glycine + L-Leucine + H+  (cytosol)
   Genes: k141_53_23

15. Aminopeptidase
   Gly asn L + H2O <-> L-Asparagine + Glycine  (cytosol)
   Genes: k141_53_23

16. Aminopeptidase
   Gly asp L + H2O <-> L-Aspartate + Glycine  (cytosol)
   Genes: k141_53_23

17. Aminopeptidase
   Gly-Gln + H2O <-> L-Glutamine + Glycine  (cytosol)
   Genes: k141_53_23

18. Carbamoyl-phosphate synthase (glutamine-hydrolysing)
   2 ATP + L-Glutamine + H2O + Bicarbonate -> 2 ADP + Carbamoyl phosphate + L-Glutamate + 2 H+ + Phosphate  (cytosol)
   Genes: k141_18_113 and k141_18_114

19. Ornithine carbamoyltransferase
   Carbamoyl phosphate + Ornithine <-> L-Citrulline + H+ + Phosphate  (cytosol)
   Genes: k141_74_3

20. Aminopeptidase
   Gly glu L + H2O <-> L-Glutamate + Glycine  (cytosol)
   Genes: k141_53_23

21. Aminopeptidase
   Gly-Met + H2O <-> Glycine + L-Methionine  (cytosol)
   Genes: k141_53_23

22. Gly-Cys aminopeptidase
   Gly-Cys + H2O <-> L-Cysteine + Glycine + H+  (cytosol)
   Genes: k141_53_23

23. Gly-Phe aminopeptidase
   Gly-Phe + H2O <-> Glycine + L-Phenylalanine + H+  (cytosol)
   Genes: k141_53_23

24. Gly-Try aminopeptidase
   Gly-Tyr + H2O <-> Glycine + L-Tyrosine + H+  (cytosol)
   Genes: k141_53_23

25. Threonine phosphotransferase
   O-Phospho-L-serine + L-Threonine -> L-Serine + L-Threonine O-3-phosphate  (cytosol)
   Genes: k141_41_128
   MetaNetX MNXR104600

26. Aminopeptidase
   Gly pro L C7H12N2O3 + H2O -> Glycine + H+ + L-Proline  (cytosol)
   Genes: k141_53_23

27. Proline oxidase (L-proline, NADP), EC 1.5.1.2
   NADP+ + L-Proline -> 1-Pyrroline-5-carboxylate + 2 H+ + NADPH  (cytosol)
   Genes: k141_95_547
   Rhea 14109, 14110; KEGG R01251; MetaNetX MNXR102302

28. Aminopeptidase
   H2O + Proline-histidine-glutamine tripeptide -> L-Glutamate + L-Histidine + L-Proline  (cytosol)
   Genes: k141_53_23

29. Aminopeptidase
   H2O + Lysine-glutamine-glycine tripeptide -> L-Glutamate + Glycine + L-Lysine  (cytosol)
   Genes: k141_53_23

30. Aminopeptidase
   Glycine-glycine-glutamine tripeptide + H2O -> L-Glutamine + 2 Glycine  (cytosol)
   Genes: k141_53_23

31. Aminopeptidase
   H2O + Serine-glutamine-glycine tripeptide -> L-Glutamate + Glycine + L-Serine  (cytosol)
   Genes: k141_53_23

32. Aspartate-semialdehyde dehydrogenase
   4-Phospho-L-aspartate + NADPH + H+ <-> L-Aspartate 4-semialdehyde + NADP+ + Phosphate  (cytosol)
   Genes: k141_46_84

33. Cystathionine gamma-lyase
   O-Acetyl-L-serine + L-Homocysteine -> Acetate + L-Cystathionine + H+  (cytosol)
   Genes: k141_45_32

34. Homocitrate synthase
   Acetyl-CoA + 2-Oxoglutarate + H2O + 2 H+ -> CoA + 2 Hydroxybutane 1 2 4 tricarboxylate C7H7O7  (cytosol)
   Genes: k141_18_160
   MetaNetX MNXR100572

35. L-Histidinol NAD oxidoreductase
   L-Histidinol + NAD+ -> H+ + L-Histidinal + NADH  (cytosol)
   Genes: k141_35_15

36. L-Histidinal NAD oxidoreductase
   H2O + L-Histidinal + NAD+ -> 2 H+ + L-Histidine + NADH  (cytosol)
   Genes: k141_35_15

37. 5-methyltetrahydropteroyltriglutamate methyltransferase
   S-Adenosyl-L-homocysteine + H+ + 5 Methyltetrahydropteroyltri L glutamate C25H36N8O12 <-> S-Adenosyl-L-methionine + Tetrahydropteroyltri L glutamate C24H34N8O12  (cytosol)
   Genes: k141_19_39

38. Phosphoribosyl-ATP pyrophosphatase
   H2O + 1-(5-Phosphoribosyl)-ATP -> Diphosphate + 1-(5-Phosphoribosyl)-AMP + H+  (cytosol)
   Genes: k141_35_21

39. 3-phosphoshikimate 1-carboxyvinyltransferase
   Phosphoenolpyruvate + Shikimate 5-phosphate <-> 5-O-(1-Carboxyvinyl)-3-phosphoshikimate + Phosphate  (cytosol)
   Genes: k141_95_693

40. 2 oxobutanoyl coa phosphotransacetylation
   2-Methylbutanoyl-CoA + Phosphate -> 2 methylbutanoyl p + CoA  (cytosol)
   Genes: k141_46_63

41. 2 methylbutanoyl p acyl kinase
   2 methylbutanoyl p + ADP -> 2 methyl butanoic acid + ATP  (cytosol)
   Genes: k141_46_62

42. PUTA3, EC 1.2.1.88, 1.5.1.12
   L-Glutamate 5-semialdehyde + H2O + NAD+ -> L-Glutamate + 2 H+ + NADH  (cytosol)
   Genes: k141_95_547
   Rhea 30235, 30236; KEGG R00245; MetaNetX MNXR103352

43. Phosphoserine:homoserine phosphotransferase
   L-Homoserine + O-Phospho-L-serine -> O-Phospho-L-homoserine + L-Serine  (cytosol)
   Genes: k141_41_128
   MetaNetX MNXR104599

Genes: k141_46_62, k141_19_96, k141_53_45, k141_112_64, k141_53_23, k141_46_84, k141_46_56, k141_18_113, k141_18_114, k141_45_32, k141_18_160, k141_35_15, k141_19_39, k141_74_3, k141_35_21, k141_95_547, k141_95_693, k141_46_63, k141_41_128

Subsystem: Amino Acid Metabolism